One subsystem of I49 (AGStecher/OMM12-Resource), a genome-scale metabolic model of Limosilactobacillus reuteri: 3 reactions and 1 gene.

- H+ + NADH + Maleylacetate -> NAD + 3-Oxoadipate in the cytosol. 3-oxoadipate:NAD+ oxidoreductase (EC 1.3.1.32), encoded by QQR15551_1.
- H+ + NADPH + Maleylacetate -> NADP + 3-Oxoadipate in the cytosol. 3-oxoadipate:NADP+ oxidoreductase (EC 1.3.1.32), encoded by QQR15551_1.
- H+ + NADH + 5-Methylmaleylacetate -> NAD + 2-Methyl-3-oxoadipate in the cytosol. maleylacetate reductase (EC 1.3.1.32), encoded by QQR15551_1.

Subsystem: 3,4,6-trichlorocatechol degradation